EMBL GEMs Acaricomes phytoseiuli DSM 14247: Glutamate metabolism
Organism: Acaricomes phytoseiuli DSM 14247
3 reactions and 4 genes.
The model file names no subsystems; reactions are grouped by the subsystem or pathway that their identifiers have in BiGG, VMH, KEGG or MetaCyc, so a group may be only a fragment of its pathway.

1. Glutamine synthetase (GLNS), EC 6.3.1.2
   ATP + L-Glutamate + Ammonium → ADP + L-Glutamine + H+ + Phosphate  (cytosol)
   Genes: WP_018134367.1

2. Glutaminase (GLUN), EC 6.3.5.5
   L-Glutamine + H2O → L-Glutamate + Ammonium  (cytosol)
   Genes: WP_018135253.1 or WP_083906516.1

3. Glutamate dehydrogenase  NAD (GLUDxi), EC 1.4.1.4
   L-Glutamate + H2O + NAD+ → 2-Oxoglutarate + H+ + NADH + Ammonium  (cytosol)
   Genes: WP_018134204.1